A KEGG organism pathway
Organism: Dysgonomonas sp. HDW5B (Prokaryotes > Bacteria > Bacteroidota > Dysgonomonas)
Projected from a reference pathway through KEGG orthologs, so not all of it need apply to this organism.
Only part of this genome's gene assignments is listed here.

[Genes]
  secA (G7051_16320): preprotein translocase subunit SecA [K03070; EC 7.4.2.8]
  secE (G7051_05165): preprotein translocase subunit SecE [K03073]
  secG (G7051_05030): preprotein translocase subunit SecG [K03075]
  secY (G7051_09790): preprotein translocase subunit SecY [K03076]
  lepB (G7051_07215): signal peptidase I [K03100; EC 3.4.21.89]
  lepB (G7051_07220): signal peptidase I [K03100; EC 3.4.21.89]
  G7051_16680: lipoprotein signal peptidase [K03101; EC 3.4.23.36]
  ffh (G7051_10565): signal recognition particle protein [K03106; EC 3.6.5.4]
  ftsY (G7051_02965): fused signal recognition particle receptor [K03110]
  tatA (G7051_11280): sec-independent protein translocase protein TatA [K03116]
  tatC (G7051_11285): sec-independent protein translocase protein TatC [K03118]
  yajC (G7051_16460): preprotein translocase subunit YajC [K03210]
  yidC (G7051_17010): YidC/Oxa1 family membrane protein insertase [K03217]
  G7051_15720: protein translocase subunit SecDF [K12257]

This pathway is Protein export - Dysgonomonas sp. HDW5B.
KEGG pathway dyh03060
Class: Genetic Information Processing > Folding, sorting and degradation
